One subsystem of lane121s003955_bin.1.s (franciscozorrilla/soil_auxo), a genome-scale metabolic model of an organism or community that the file does not name: 16 reactions and 13 genes.
The model file names no subsystems; reactions are grouped by the subsystem or pathway that their identifiers have in BiGG, VMH, KEGG or MetaCyc, so a group may be only a fragment of its pathway.

- 5-O-(1-Carboxyvinyl)-3-phosphoshikimate => Chorismate + Phosphate in the cytosol. Chorismate synthase (EC 4.2.3.5), no gene assigned. Rhea 21020, 21021; KEGG R01714; MetaNetX MNXR96709.
- Chorismate + L-Glutamine => Anthranilate + L-Glutamate + H+ + Pyruvate in the cytosol. Anthranilate synthase (EC 4.1.3.27), encoded by NODE_17_length_103321_cov_99_623232_30 or NODE_1_length_615203_cov_120_834644_20. Rhea 21732, 21733; KEGG R00986; MetaNetX MNXR95843.
- Anthranilate + 5-Phospho-alpha-D-ribose 1-diphosphate => Diphosphate + N-(5-Phospho-D-ribosyl)anthranilate in the cytosol. Anthranilate phosphoribosyltransferase (EC 2.4.2.18), no gene assigned. Rhea 11768, 11769; KEGG R01073; MetaNetX MNXR95842.
- N-(5-Phospho-D-ribosyl)anthranilate => 1-(2-Carboxyphenylamino)-1-deoxy-D-ribulose 5-phosphate in the cytosol. Phosphoribosylanthranilate isomerase (irreversible) (EC 5.3.1.24), no gene assigned. Rhea 21540, 21541; KEGG R03509; MetaNetX MNXR103156.
- 1-(2-Carboxyphenylamino)-1-deoxy-D-ribulose 5-phosphate + H+ => C'-(3-Indolyl)-glycerol 3-phosphate + CO2 + H2O in the cytosol. Indole-3-glycerol-phosphate synthase (EC 4.1.1.48), no gene assigned. Rhea 23476, 23477; KEGG R03508; MetaNetX MNXR100814.
- C'-(3-Indolyl)-glycerol 3-phosphate + L-Serine => Glyceraldehyde 3-phosphate + H2O + L-Tryptophan in the cytosol. Tryptophan synthase (indoleglycerol phosphate) (EC 4.2.1.20), no gene assigned. Rhea 10532, 10533; KEGG R02722; MetaNetX MNXR104343.
- 2-Oxoglutarate + L-Phenylalanine <=> L-Glutamate + Phenylpyruvate in the cytosol. Phenylalanine transaminase (EC 2.6.1.1, 2.6.1.5, 2.6.1.57, 2.6.1.9), encoded by NODE_10_length_166765_cov_135_557185_122 or NODE_17_length_103321_cov_99_623232_39 or NODE_17_length_103321_cov_99_623232_57 or NODE_26_length_54591_cov_109_515867_29 or NODE_6_length_243543_cov_150_669621_101. Rhea 25152, 25153; KEGG R00694; MetaNetX MNXR126234.
- 2-Oxoglutarate + L-Tyrosine <=> 3-(4-Hydroxyphenyl)pyruvate + L-Glutamate in the cytosol. Tyrosine transaminase (EC 2.6.1.1, 2.6.1.5, 2.6.1.57, 2.6.1.9), encoded by NODE_10_length_166765_cov_135_557185_122 or NODE_17_length_103321_cov_99_623232_39 or NODE_17_length_103321_cov_99_623232_57 or NODE_26_length_54591_cov_109_515867_29. Rhea 15093, 15094; KEGG R00734; MetaNetX MNXR105000.
- 3-(4-Hydroxyphenyl)pyruvate + L-Glutamate => 2-Oxoglutarate + L-Tyrosine in the cytosol. Tyrosine transaminase  irreversible (EC 2.6.1.1, 2.6.1.5, 2.6.1.57, 2.6.1.9), encoded by NODE_6_length_243543_cov_150_669621_101. Rhea 15093, 15094; KEGG R00734; MetaNetX MNXR105000.
- Chorismate => Prephenate in the cytosol. Chorismate mutase (EC 5.4.99.5), encoded by NODE_12_length_134796_cov_150_176508_33. Rhea 13897, 13898; KEGG R01715; MetaNetX MNXR96708.
- NAD+ + Prephenate => 3-(4-Hydroxyphenyl)pyruvate + CO2 + NADH in the cytosol. Prephenate dehydrogenase (EC 1.3.1.12), encoded by NODE_12_length_134796_cov_150_176508_33 or NODE_30_length_33743_cov_110_494119_34. Rhea 13869, 13870; KEGG R01728; MetaNetX MNXR103121.
- H+ + Prephenate => CO2 + H2O + Phenylpyruvate in the cytosol. Prephenate dehydratase (EC 4.2.1.51, 4.2.1.91), no gene assigned. Rhea 21648, 21649; KEGG R01373; MetaNetX MNXR126086.
- D-Erythrose 4-phosphate + H2O + Phosphoenolpyruvate => 2-Dehydro-3-deoxy-D-arabino-heptonate 7-phosphate + Phosphate in the cytosol. 3-deoxy-D-arabino-heptulosonate 7-phosphate synthetase (EC 2.5.1.54), encoded by NODE_15_length_113749_cov_107_212233_30. Rhea 14717, 14718; KEGG R01826; MetaNetX MNXR97218.
- 2-Dehydro-3-deoxy-D-arabino-heptonate 7-phosphate => 3-Dehydroquinate + Phosphate in the cytosol. 3-dehydroquinate synthase (EC 4.2.3.4), no gene assigned. Rhea 21968, 21969; KEGG R03083; MetaNetX MNXR97447.
- 3-Dehydroquinate => 3-Dehydroshikimate + H2O in the cytosol. 3-dehydroquinate dehydratase, irreversible (EC 4.2.1.10), encoded by NODE_18_length_91237_cov_144_388021_4 or NODE_5_length_262356_cov_103_638728_60. Rhea 21096, 21097; KEGG R03084; MetaNetX MNXR97449.
- 3-Dehydroshikimate + H+ + NADPH <=> NADP+ + Shikimate in the cytosol. Shikimate dehydrogenase (EC 1.1.1.25, 1.1.1.282), encoded by NODE_6_length_243543_cov_150_669621_4. Rhea 17737, 17738; KEGG R02413; MetaNetX MNXR104378.

Subsystem: Tyrosine, Tryptophan, and Phenylalanine Metabolism